Lactobacillus rhamnosus strain R709 (Tjmoutinho/Lactobacillus): Fatty acid biosynthesis
Organism: Lacticaseibacillus rhamnosus
12 reactions and 5 genes.
The model file names no subsystems; reactions are grouped by the subsystem or pathway that their identifiers have in BiGG, VMH, KEGG or MetaCyc, so a group may be only a fragment of its pathway.

1. [Acyl-carrier-protein] acetyltransferase (rxn05458_c)
   CoA + H+ + hexadecanoyl-acp <=> Palmitoyl-CoA + ACP  (cytosol)
   Genes: 47715_._276_._peg_._201

2. Malonyl-CoA:[acyl-carrier-protein] S-malonyltransferase (rxn05465_c), EC 2.3.1.39, 2.3.1.85, 2.3.1.86
   H+ + Malonyl-CoA + ACP <=> CoA + Malonyl-acyl-carrierprotein-  (cytosol)
   Genes: 47715_._276_._peg_._201

3. butyryl-[acyl-carrier protein]:malonyl-[acyl-carrier-protein] C-acyltransferase (decarboxylating) (rxn05346_c), EC 2.3.1.179, 2.3.1.180, 2.3.1.41
   Butyryl-ACP + Malonyl-acyl-carrierprotein- => CO2 + 3-Oxohexanoyl-[acp] + ACP  (cytosol)
   Genes: 47715_._276_._peg_._199 and 47715_._276_._peg_._204

4. acetyl-CoA:[acyl-carrier-protein] S-acetyltransferase (rxn05349_c), EC 2.3.1.179, 2.3.1.180, 2.3.1.38
   Acetyl-CoA + ACP <=> CoA + Acetyl-ACP  (cytosol)
   Genes: 47715_._276_._peg_._199 and 47715_._276_._peg_._204

5. Acyl-[acyl-carrier-protein]:malonyl-[acyl-carrier-protein] C-acyltransferase (decarboxylating) (rxn05347_c), EC 2.3.1.179, 2.3.1.180, 2.3.1.41
   Malonyl-acyl-carrierprotein- + Acetyl-ACP => CO2 + Acetoacetyl-ACP + ACP  (cytosol)
   Genes: 47715_._276_._peg_._199 and 47715_._276_._peg_._204

6. hexanoyl-[acyl-carrier protein]:malonyl-[acyl-carrier-protein] C-acyltransferase (decarboxylating) (rxn05350_c), EC 2.3.1.179, 2.3.1.180, 2.3.1.41
   H+ + Hexanoyl-ACP + Malonyl-acyl-carrierprotein- => CO2 + 3-oxooctanoyl-acp + ACP  (cytosol)
   Genes: 47715_._276_._peg_._199 and 47715_._276_._peg_._204

7. Decanoyl-[acyl-carrier protein]:malonyl-[acyl-carrier-protein] C-acyltransferase (decarboxylating) (rxn05348_c), EC 2.3.1.179, 2.3.1.180, 2.3.1.41
   Decanoyl-ACP + Malonyl-acyl-carrierprotein- => CO2 + 3-oxododecanoyl-acp + ACP  (cytosol)
   Genes: 47715_._276_._peg_._199 and 47715_._276_._peg_._204

8. dodecanoyl-[acyl-carrier-protein]:malonyl-[acyl-carrier-protein] C-acyltransferase (decarboxylating) (rxn05345_c), EC 2.3.1.179, 2.3.1.180, 2.3.1.41
   Dodecanoyl-ACP + Malonyl-acyl-carrierprotein- => CO2 + 3-oxotetradecanoyl-acp + ACP  (cytosol)
   Genes: 47715_._276_._peg_._199 and 47715_._276_._peg_._204

9. Tetradecanoyl-[acyl-carrier protein]:malonyl-[acyl-carrier-protein] C-acyltransferase (decarboxylating) (rxn05344_c), EC 2.3.1.179, 2.3.1.180, 2.3.1.41
   Myristoyl-ACP + Malonyl-acyl-carrierprotein- => CO2 + 3-oxohexadecanoyl-acp + ACP  (cytosol)
   Genes: 47715_._276_._peg_._199 and 47715_._276_._peg_._204

10. Octanoyl-[acyl-carrier protein]:malonyl-[acyl-carrier-protein] C-acyltransferase (decarboxylating) (rxn05343_c), EC 2.3.1.179, 2.3.1.180, 2.3.1.41
   Octanoyl-ACP + Malonyl-acyl-carrierprotein- => CO2 + 3-oxodecanoyl-acp + ACP  (cytosol)
   Genes: 47715_._276_._peg_._199 and 47715_._276_._peg_._204

11. Palmitate:CoA ligase (AMP-forming) (rxn00947_c), EC 6.2.1.3
   ATP + CoA + Palmitate => PPi + AMP + H+ + Palmitoyl-CoA  (cytosol)
   Genes: 47715_._276_._peg_._2249

12. Acetyl-CoA:carbon-dioxide ligase (ADP-forming) (rxn00533_c), EC 6.4.1.2
   ATP + Acetyl-CoA + H2CO3 <=> ADP + Phosphate + H+ + Malonyl-CoA  (cytosol)
   Genes: 47715_._276_._peg_._2818

Genes: 47715_._276_._peg_._199, 47715_._276_._peg_._204, 47715_._276_._peg_._201, 47715_._276_._peg_._2249, 47715_._276_._peg_._2818